Pathway: Purine metabolism - Bacillus spizizenii TU-B-10
KEGG pathway bst00230
Organism: Bacillus spizizenii TU-B-10 (Prokaryotes > Bacteria > Bacilli > Bacillus)
Projected from a reference pathway through KEGG orthologs, so not all of it need apply to this organism.
Class: Metabolism > Nucleotide metabolism

[De novo purine biosynthesis, PRPP + glutamine => IMP (module M00048, complete in this genome)]
1. 5-Phospho-alpha-D-ribose 1-diphosphate + L-Glutamine => 5-Phosphoribosylamine. 5-Phosphoribosylamine + Diphosphate + L-Glutamate <=> L-Glutamine + 5-Phospho-alpha-D-ribose 1-diphosphate + H2O (R01072, EC 2.4.2.14). Catalysed by amidophosphoribosyltransferase: purF (GYO_0909).
2. 5-Phosphoribosylamine => 5'-Phosphoribosylglycinamide. ATP + 5-Phosphoribosylamine + Glycine <=> ADP + Orthophosphate + 5'-Phosphoribosylglycinamide (R04144, EC 6.3.4.13). Catalysed by phosphoribosylamine---glycine ligase: purD (GYO_0913).
3. 5'-Phosphoribosylglycinamide => 5'-Phosphoribosyl-N-formylglycinamide. 10-Formyltetrahydrofolate + 5'-Phosphoribosylglycinamide <=> Tetrahydrofolate + 5'-Phosphoribosyl-N-formylglycinamide (R04325, EC 2.1.2.2). Catalysed by phosphoribosylglycinamide formyltransferase 1: purN (GYO_0911). Alternatively: Formate + ATP + 5'-Phosphoribosylglycinamide <=> ADP + Orthophosphate + 5'-Phosphoribosyl-N-formylglycinamide (R06974, EC 6.3.1.21). Catalysed by phosphoribosylglycinamide formyltransferase 2: purT (GYO_0422).
4. 5'-Phosphoribosyl-N-formylglycinamide => 2-(Formamido)-N1-(5'-phosphoribosyl)acetamidine. ATP + 5'-Phosphoribosyl-N-formylglycinamide + L-Glutamine + H2O <=> ADP + Orthophosphate + 2-(Formamido)-N1-(5'-phosphoribosyl)acetamidine + L-Glutamate (R04463, EC 6.3.5.3). Catalysed by phosphoribosylformylglycinamidine synthase subunit PurS: purS (GYO_0906); phosphoribosylformylglycinamidine synthase subunit PurQ / glutaminase: purQ (GYO_0907); phosphoribosylformylglycinamidine synthase subunit PurL: purL (GYO_0908).
5. 2-(Formamido)-N1-(5'-phosphoribosyl)acetamidine => Aminoimidazole ribotide. ATP + 2-(Formamido)-N1-(5'-phosphoribosyl)acetamidine <=> ADP + Orthophosphate + Aminoimidazole ribotide (R04208, EC 6.3.3.1). Catalysed by phosphoribosylformylglycinamidine cyclo-ligase: purM (GYO_0910).
6. Aminoimidazole ribotide => 5-Carboxyamino-1-(5-phospho-D-ribosyl)imidazole. ATP + Aminoimidazole ribotide + HCO3- <=> ADP + Orthophosphate + 5-Carboxyamino-1-(5-phospho-D-ribosyl)imidazole (R07404, EC 6.3.4.18). Catalysed by 5-(carboxyamino)imidazole ribonucleotide synthase: purK (GYO_0903).
7. 5-Carboxyamino-1-(5-phospho-D-ribosyl)imidazole <=> 1-(5-Phospho-D-ribosyl)-5-amino-4-imidazolecarboxylate (R07405, EC 5.4.99.18). Catalysed by 5-(carboxyamino)imidazole ribonucleotide mutase: purE (GYO_0902).
8. 1-(5-Phospho-D-ribosyl)-5-amino-4-imidazolecarboxylate <=> 1-(5'-Phosphoribosyl)-5-amino-4-(N-succinocarboxamide)-imidazole. ATP + 1-(5-Phospho-D-ribosyl)-5-amino-4-imidazolecarboxylate + L-Aspartate <=> ADP + Orthophosphate + 1-(5'-Phosphoribosyl)-5-amino-4-(N-succinocarboxamide)-imidazole (R04591, EC 6.3.2.6). Catalysed by phosphoribosylaminoimidazole-succinocarboxamide synthase: purC (GYO_0905).
9. 1-(5'-Phosphoribosyl)-5-amino-4-(N-succinocarboxamide)-imidazole <=> 1-(5'-Phosphoribosyl)-5-amino-4-imidazolecarboxamide. 1-(5'-Phosphoribosyl)-5-amino-4-(N-succinocarboxamide)-imidazole <=> Fumarate + 1-(5'-Phosphoribosyl)-5-amino-4-imidazolecarboxamide (R04559, EC 4.3.2.2). Catalysed by adenylosuccinate lyase: purB (GYO_0904).
10. 1-(5'-Phosphoribosyl)-5-amino-4-imidazolecarboxamide => 1-(5'-Phosphoribosyl)-5-formamido-4-imidazolecarboxamide. 10-Formyltetrahydrofolate + 1-(5'-Phosphoribosyl)-5-amino-4-imidazolecarboxamide <=> Tetrahydrofolate + 1-(5'-Phosphoribosyl)-5-formamido-4-imidazolecarboxamide (R04560, EC 2.1.2.3). Catalysed by phosphoribosylaminoimidazolecarboxamide formyltransferase / IMP cyclohydrolase: purH (GYO_0912).
11. 1-(5'-Phosphoribosyl)-5-formamido-4-imidazolecarboxamide <=> IMP. IMP + H2O <=> 1-(5'-Phosphoribosyl)-5-formamido-4-imidazolecarboxamide (R01127, EC 3.5.4.10). Catalysed by phosphoribosylaminoimidazolecarboxamide formyltransferase / IMP cyclohydrolase: purH.

[Adenine ribonucleotide degradation, AMP => Urate (module M00958, complete in this genome)]
1. AMP => IMP. Reaction R00181. No gene is listed for this step.
2. IMP => Inosine. IMP + H2O <=> Inosine + Orthophosphate (R01126, EC 3.1.3.5). Catalysed by 2',3'-cyclic-nucleotide 2'-phosphodiesterase / 3'-nucleotidase / 5'-nucleotidase: GYO_1049.
3. From the substrate of step 1: AMP => Adenosine. AMP + H2O <=> Adenosine + Orthophosphate (R00183, EC 3.1.3.5). Catalysed by 2',3'-cyclic-nucleotide 2'-phosphodiesterase / 3'-nucleotidase / 5'-nucleotidase: GYO_1049.
4. Adenosine => Inosine. Adenosine + H2O <=> Inosine + Ammonia (R01560, EC 3.5.4.4). Catalysed by purine-nucleoside/S-methyl-5'-thioadenosine phosphorylase / adenosine deaminase: GYO_1885.
5. Inosine <=> Hypoxanthine. Inosine + Orthophosphate <=> Hypoxanthine + alpha-D-Ribose 1-phosphate (R01863, EC 2.4.2.1). Catalysed by purine-nucleoside phosphorylase: GYO_2584; purine-nucleoside phosphorylase: deoD (GYO_2368); purine-nucleoside/S-methyl-5'-thioadenosine phosphorylase / adenosine deaminase: GYO_1885.
6. Hypoxanthine => Xanthine. Hypoxanthine + NAD+ + H2O <=> Xanthine + NADH + H+ (R01768, EC 1.17.1.4). Catalysed by xanthine dehydrogenase molybdenum-binding subunit: pucD (GYO_3546); xanthine dehydrogenase FAD-binding subunit: pucC (GYO_3547).
7. Xanthine => Urate. Xanthine + NAD+ + H2O <=> Urate + NADH + H+ (R02103, EC 1.17.1.4). Catalysed by xanthine dehydrogenase molybdenum-binding subunit: pucD; xanthine dehydrogenase FAD-binding subunit: pucC.

[Adenine ribonucleotide biosynthesis, IMP => ADP,ATP (module M00049, complete in this genome)]
1. IMP => N6-(1,2-Dicarboxyethyl)-AMP. GTP + IMP + L-Aspartate <=> GDP + Orthophosphate + N6-(1,2-Dicarboxyethyl)-AMP (R01135, EC 6.3.4.4). Catalysed by adenylosuccinate synthase: purA (GYO_4459).
2. N6-(1,2-Dicarboxyethyl)-AMP => AMP. N6-(1,2-Dicarboxyethyl)-AMP <=> Fumarate + AMP (R01083, EC 4.3.2.2). Catalysed by adenylosuccinate lyase: purB.
3. AMP <=> ADP. ATP + AMP <=> 2 ADP (R00127, EC 2.7.4.3). Catalysed by adenylate kinase: GYO_0163.
4. ADP <=> ATP. ATP + NDP <=> ADP + Nucleoside triphosphate (R00331, EC 2.7.4.6). Catalysed by nucleoside-diphosphate kinase: GYO_2501.

[Guanine ribonucleotide biosynthesis, IMP => GDP,GTP (module M00050, complete in this genome)]
1. IMP => Xanthosine 5'-phosphate. IMP + NAD+ + H2O <=> Xanthosine 5'-phosphate + NADH + H+ (R01130, EC 1.1.1.205). Catalysed by IMP dehydrogenase: guaB (GYO_0013).
2. Xanthosine 5'-phosphate => GMP. ATP + Xanthosine 5'-phosphate + Ammonia <=> AMP + Diphosphate + GMP (R01230, EC 6.3.5.2). Catalysed by GMP synthase (glutamine-hydrolysing): GYO_0895. Alternatively: ATP + Xanthosine 5'-phosphate + L-Glutamine + H2O <=> AMP + Diphosphate + GMP + L-Glutamate (R01231, EC 6.3.5.2). Catalysed by GMP synthase (glutamine-hydrolysing): GYO_0895.
3. GMP <=> GDP. ATP + GMP <=> ADP + GDP (R00332, EC 2.7.4.8). Catalysed by guanylate kinase: gmk (GYO_1917).
4. GDP <=> GTP. ATP + GDP <=> ADP + GTP (R00330, EC 2.7.4.6). Catalysed by nucleoside-diphosphate kinase: GYO_2501.

[Further reactions]
- Guanosine <=> Guanine. Guanosine + Orthophosphate <=> Guanine + alpha-D-Ribose 1-phosphate (R02147, EC 2.4.2.1). Catalysed by purine-nucleoside phosphorylase: GYO_2584; purine-nucleoside phosphorylase: deoD; purine-nucleoside/S-methyl-5'-thioadenosine phosphorylase / adenosine deaminase: GYO_1885.
- D-Ribose 5-phosphate => 5-Phospho-alpha-D-ribose 1-diphosphate. ATP + D-Ribose 5-phosphate <=> AMP + 5-Phospho-alpha-D-ribose 1-diphosphate (R01049, EC 2.7.6.1). Catalysed by ribose-phosphate pyrophosphokinase: GYO_0062.
- 1-(5'-Phosphoribosyl)-5-amino-4-imidazolecarboxamide <=> 5-Amino-4-imidazolecarboxyamide. 1-(5'-Phosphoribosyl)-5-amino-4-imidazolecarboxamide + Diphosphate <=> 5-Amino-4-imidazolecarboxyamide + 5-Phospho-alpha-D-ribose 1-diphosphate (R04378, EC 2.4.2.7). Catalysed by adenine phosphoribosyltransferase: apt (GYO_3001).
- Hypoxanthine => IMP. IMP + Diphosphate <=> Hypoxanthine + 5-Phospho-alpha-D-ribose 1-diphosphate (R01132, EC 2.4.2.8). Catalysed by hypoxanthine phosphoribosyltransferase: hpt (GYO_0081).
- Adenine <=> Deoxyadenosine. Deoxyadenosine + Orthophosphate <=> Adenine + 2-Deoxy-D-ribose 1-phosphate (R02557, EC 2.4.2.1). Catalysed by purine-nucleoside phosphorylase: GYO_2584; purine-nucleoside phosphorylase: deoD.
- dADP <=> dATP. ATP + dADP <=> ADP + dATP (R01137, EC 2.7.4.6). Catalysed by nucleoside-diphosphate kinase: GYO_2501.
- Deoxyinosine <=> Hypoxanthine. Deoxyinosine + Orthophosphate <=> Hypoxanthine + 2-Deoxy-D-ribose 1-phosphate (R02748, EC 2.4.2.1). Catalysed by purine-nucleoside phosphorylase: GYO_2584; purine-nucleoside phosphorylase: deoD.
- AMP <=> Adenine. AMP + Diphosphate <=> Adenine + 5-Phospho-alpha-D-ribose 1-diphosphate (R00190, EC 2.4.2.7). Catalysed by adenine phosphoribosyltransferase: apt.
- Adenosine <=> Adenine. Adenosine + Orthophosphate <=> Adenine + alpha-D-Ribose 1-phosphate (R01561, EC 2.4.2.1). Catalysed by purine-nucleoside phosphorylase: GYO_2584; purine-nucleoside phosphorylase: deoD; purine-nucleoside/S-methyl-5'-thioadenosine phosphorylase / adenosine deaminase: GYO_1885.
- Xanthine => Xanthosine 5'-phosphate. Xanthosine 5'-phosphate + Diphosphate <=> Xanthine + 5-Phospho-alpha-D-ribose 1-diphosphate (R02142, EC 2.4.2.22, 2.4.2.8). Catalysed by hypoxanthine phosphoribosyltransferase: hpt; xanthine phosphoribosyltransferase: xpt (GYO_2432).
- Xanthosine <=> Xanthine. Xanthosine + Orthophosphate <=> Xanthine + alpha-D-Ribose 1-phosphate (R02297, EC 2.4.2.1). Catalysed by purine-nucleoside phosphorylase: GYO_2584; purine-nucleoside phosphorylase: deoD.
- Guanine => GMP. GMP + Diphosphate <=> Guanine + 5-Phospho-alpha-D-ribose 1-diphosphate (R01229, EC 2.4.2.22, 2.4.2.8). Catalysed by hypoxanthine phosphoribosyltransferase: hpt; xanthine phosphoribosyltransferase: xpt.
- dGDP <=> dGTP. ATP + dGDP <=> ADP + dGTP (R01857, EC 2.7.4.6). Catalysed by nucleoside-diphosphate kinase: GYO_2501.
- dGTP => dGMP. dGTP + H2O <=> dGMP + Diphosphate (R01855, EC 3.6.1.-). Catalysed by XTP/dITP diphosphohydrolase: rdgB (GYO_3082).
- N6-Succino-2-amino-2'-deoxyadenylate => dZMP. N6-Succino-2-amino-2'-deoxyadenylate <=> dZMP + Fumarate (R12851, EC 4.3.2.2). Catalysed by adenylosuccinate lyase: purB.
- dZDP => dZTP. dZDP + ATP <=> dZTP + ADP (R12853, EC 2.7.4.6). Catalysed by nucleoside-diphosphate kinase: GYO_2501.
- Deoxyguanosine <=> Guanine. Deoxyguanosine + Orthophosphate <=> Guanine + 2-Deoxy-D-ribose 1-phosphate (R01969, EC 2.4.2.1). Catalysed by purine-nucleoside phosphorylase: GYO_2584; purine-nucleoside phosphorylase: deoD.
- IDP <=> ITP. ATP + IDP <=> ADP + ITP (R00722, EC 2.7.4.6). Catalysed by nucleoside-diphosphate kinase: GYO_2501.
- ITP => IMP. ITP + H2O <=> IMP + Diphosphate (R00720, EC 3.6.1.66). Catalysed by XTP/dITP diphosphohydrolase: rdgB.
- ADP-ribose => D-Ribose 5-phosphate. ADP-ribose + H2O <=> AMP + D-Ribose 5-phosphate (R01054, EC 3.6.1.13, 3.6.1.-). Catalysed by ADP-ribose diphosphatase: GYO_2597.
- alpha-D-Ribose 1-phosphate <=> D-Ribose 5-phosphate (R01057, EC 5.4.2.2, 5.4.2.7). Catalysed by phosphoglucomutase: GYO_1219; phosphopentomutase: deoB (GYO_2585).
- XTP => Xanthosine 5'-phosphate. XTP + H2O <=> Xanthosine 5'-phosphate + Diphosphate (R02720, EC 3.6.1.66). Catalysed by XTP/dITP diphosphohydrolase: rdgB.
- dIDP <=> dITP. ATP + dIDP <=> ADP + dITP (R03530, EC 2.7.4.6). Catalysed by nucleoside-diphosphate kinase: GYO_2501.
- dITP => 2'-Deoxyinosine 5'-phosphate. dITP + H2O <=> 2'-Deoxyinosine 5'-phosphate + Diphosphate (R03531, EC 3.6.1.66). Catalysed by XTP/dITP diphosphohydrolase: rdgB.

[Modules complete in this genome]
- De novo purine biosynthesis, PRPP + glutamine => IMP (M00048)
- Adenine ribonucleotide biosynthesis, IMP => ADP,ATP (M00049)
- Guanine ribonucleotide biosynthesis, IMP => GDP,GTP (M00050)
- Deoxyribonucleotide biosynthesis, ADP/GDP/CDP/UDP => dATP/dGTP/dCTP/dUTP (M00053)
- PRPP biosynthesis, ribose-5P => PRPP (M00005)
- Guanine ribonucleotide degradation, GMP => Urate (M00959)
- Adenine ribonucleotide degradation, AMP => Urate (M00958)
